The Consensus Genome-Scale Metabolic Model of Yeast (hongzhonglu/digital_cell_course): Transport [c, vm]
Organism: Saccharomyces cerevisiae S288C
13 reactions.

1. H2O transport, cytoplasm-vacuolar membrane (r_3648)
   H2O [cytoplasm] <=> H2O [vacuolar membrane]

2. H+ transport, cytoplasm-vacuolar membrane (r_3650)
   H+ [cytoplasm] <=> H+ [vacuolar membrane]

3. ATP transport, cytoplasm-vacuolar membrane (r_3651)
   ATP [cytoplasm] <=> ATP [vacuolar membrane]

4. ADP transport, cytoplasm-vacuolar membrane (r_3652)
   ADP [cytoplasm] <=> ADP [vacuolar membrane]

5. carbon dioxide transport, cytoplasm-vacuolar membrane (r_3653)
   carbon dioxide [cytoplasm] <=> carbon dioxide [vacuolar membrane]

6. 1-phosphatidyl-1D-myo-inositol 3,5-bisphosphate (1-16:0, 2-16:1) transport, vacuolar membrane-cytoplasm (r_3654)
   1-phosphatidyl-1D-myo-inositol 3,5-bisphosphate (1-16:0, 2-16:1) [vacuolar membrane] <=> 1-phosphatidyl-1D-myo-inositol 3,5-bisphosphate (1-16:0, 2-16:1) [cytoplasm]

7. 1-phosphatidyl-1D-myo-inositol 3,5-bisphosphate (1-16:1, 2-16:1) transport, vacuolar membrane-cytoplasm (r_3655)
   1-phosphatidyl-1D-myo-inositol 3,5-bisphosphate (1-16:1, 2-16:1) [vacuolar membrane] <=> 1-phosphatidyl-1D-myo-inositol 3,5-bisphosphate (1-16:1, 2-16:1) [cytoplasm]

8. 1-phosphatidyl-1D-myo-inositol 3,5-bisphosphate (1-18:0, 2-16:1) transport, vacuolar membrane-cytoplasm (r_3656)
   1-phosphatidyl-1D-myo-inositol 3,5-bisphosphate (1-18:0, 2-16:1) [vacuolar membrane] <=> 1-phosphatidyl-1D-myo-inositol 3,5-bisphosphate (1-18:0, 2-16:1) [cytoplasm]

9. 1-phosphatidyl-1D-myo-inositol 3,5-bisphosphate (1-18:1, 2-16:1) transport, vacuolar membrane-cytoplasm (r_3657)
   1-phosphatidyl-1D-myo-inositol 3,5-bisphosphate (1-18:1, 2-16:1) [vacuolar membrane] <=> 1-phosphatidyl-1D-myo-inositol 3,5-bisphosphate (1-18:1, 2-16:1) [cytoplasm]

10. 1-phosphatidyl-1D-myo-inositol 3,5-bisphosphate (1-16:0, 2-18:1) transport, vacuolar membrane-cytoplasm (r_3658)
   1-phosphatidyl-1D-myo-inositol 3,5-bisphosphate (1-16:0, 2-18:1) [vacuolar membrane] <=> 1-phosphatidyl-1D-myo-inositol 3,5-bisphosphate (1-16:0, 2-18:1) [cytoplasm]

11. 1-phosphatidyl-1D-myo-inositol 3,5-bisphosphate (1-16:1, 2-18:1) transport, vacuolar membrane-cytoplasm (r_3659)
   1-phosphatidyl-1D-myo-inositol 3,5-bisphosphate (1-16:1, 2-18:1) [vacuolar membrane] <=> 1-phosphatidyl-1D-myo-inositol 3,5-bisphosphate (1-16:1, 2-18:1) [cytoplasm]

12. 1-phosphatidyl-1D-myo-inositol 3,5-bisphosphate (1-18:0, 2-18:1) transport, vacuolar membrane-cytoplasm (r_3660)
   1-phosphatidyl-1D-myo-inositol 3,5-bisphosphate (1-18:0, 2-18:1) [vacuolar membrane] <=> 1-phosphatidyl-1D-myo-inositol 3,5-bisphosphate (1-18:0, 2-18:1) [cytoplasm]

13. 1-phosphatidyl-1D-myo-inositol 3,5-bisphosphate (1-18:1, 2-18:1) transport, vacuolar membrane-cytoplasm (r_3661)
   1-phosphatidyl-1D-myo-inositol 3,5-bisphosphate (1-18:1, 2-18:1) [vacuolar membrane] <=> 1-phosphatidyl-1D-myo-inositol 3,5-bisphosphate (1-18:1, 2-18:1) [cytoplasm]